model_updatedBiggDatabase (BioSystemsUM/bit-analysis): Reactions with no subsystem (part 9 of 12)
Organism: an organism or community that the file does not name
1500 reactions and 1004 genes.

959. 3c2hmp c+nad c→3c4mop c+h c+nadh c (IPMD__cytop), EC 1.1.1.85
   3c2hmp c 3-Carboxy-2-hydroxy-4-methylpentanoate + nad c Nicotinamide adenine dinucleotide -> h c H+ + nadh c Nicotinamide adenine dinucleotide - reduced + 3c4mop c 3-Carboxy-4-methyl-2-oxopentanoate  (cytosol)
   Genes: NP_217511

960. chol c+nad c→betald c+h c+nadh c (CHOLD__cytop), EC 1.1.1.1
   nad c Nicotinamide adenine dinucleotide + chol c Choline C5H14NO -> h c H+ + nadh c Nicotinamide adenine dinucleotide - reduced + betald c Betaine aldehyde  (cytosol)
   Genes: NP_215211 or NP_215795

961. betald c+fad c+h2o c→fadh2 c+glyb c+2.0h c (BEF__cytop)
   fad c Flavin adenine dinucleotide oxidized + betald c Betaine aldehyde + h2o c H2O H2O -> 2 h c H+ + glyb c Glycine betaine + fadh2 c Flavin adenine dinucleotide reduced  (cytosol)
   Genes: NP_215211 or NP_215795

962. dscl c+nad c→h c+nadh c+scl2 c (SHCHD3__cytop)
   nad c Nicotinamide adenine dinucleotide + dscl c Dihydrosirohydrochlorin -> h c H+ + nadh c Nicotinamide adenine dinucleotide - reduced + scl2 c Sirohydrochlorin 2  (cytosol)
   Genes: NP_215025

963. nad c+3htdccoa c→h c+nadh c+3otdccoa c (HACD22i__cytop)
   nad c Nicotinamide adenine dinucleotide + 3htdccoa c S 3 hydroxy 7Z tetradecenyl CoA -> h c H+ + nadh c Nicotinamide adenine dinucleotide - reduced + 3otdccoa c 3 oxo 7Z tetradecenyl CoA  (cytosol)
   Genes: NP_216457 or NP_215283 or NP_216518

964. h2o c+nad c→amp c+2.0h c+nmn c (NADDP__cytop), EC 3.6.1.9, 3.6.1.22
   nad c Nicotinamide adenine dinucleotide + h2o c H2O H2O -> amp c AMP C10H12N5O7P + nmn c NMN C11H14N2O8P + 2 h c H+  (cytosol)
   Genes: NP_217715 or NP_217530

965. nad c+cholate c→h c+nadh c+dhcholn c (CHOLID__cytop)
   nad c Nicotinamide adenine dinucleotide + cholate c Cholate c -> h c H+ + nadh c Nicotinamide adenine dinucleotide - reduced + dhcholn c 3?,12?-dihydroxy-7-oxo-5?-cholan-24-oate  (cytosol)
   Genes: NP_216457 or NP_217373 or NP_215442 or NP_218047 or NP_218076 or NP_218066 or YP_177905 or NP_215283

966. nad c+bz12diol c→co2 c+nadh c+catechol c (BZDIOLDH__cytop), EC 1.3.1.25
   nad c Nicotinamide adenine dinucleotide + bz12diol c Cis-1,2-Dihydroxycyclohexa-3,5-diene-1-carboxylate -> nadh c Nicotinamide adenine dinucleotide - reduced + co2 c CO2 CO2 + catechol c Catechol  (cytosol)
   Genes: NP_217373 or NP_218047 or NP_215283 or NP_217266

967. mal L c+nad c→co2 c+nadh c+pyr c (ME1__cytop), EC 1.1.1.38, 1.1.1.39
   nad c Nicotinamide adenine dinucleotide + mal L c L-Malate -> nadh c Nicotinamide adenine dinucleotide - reduced + co2 c CO2 CO2 + pyr c Pyruvate  (cytosol)
   Genes: NP_216848

968. mlthf c+nad c→methf c+nadh c (MTHFD2i__cytop), EC 1.5.1.15
   mlthf c 5,10-Methylenetetrahydrofolate + nad c Nicotinamide adenine dinucleotide -> nadh c Nicotinamide adenine dinucleotide - reduced + methf c 5,10-Methenyltetrahydrofolate  (cytosol)
   Genes: NP_217873 or NP_217373 or NP_216060 or NP_215442 or NP_218047 or NP_215201 or YP_177905 or NP_215283 or NP_216457 or NP_216381 or NP_218065 or NP_218076 or NP_215566 or NP_218066 or NP_215761 or NP_214662 or NP_217266 or NP_216518

969. nad c+sbt D c→fru c+h c+nadh c (SBTD_D2__cytop), EC 1.1.1.14, 1.1.1.15
   nad c Nicotinamide adenine dinucleotide + sbt D c D-Sorbitol -> fru c D-Fructose + h c H+ + nadh c Nicotinamide adenine dinucleotide - reduced  (cytosol)
   Genes: NP_218243

970. h2o c+nad c+3mldz c→2.0h c+nadh c+3mlda c (MACOXO__cytop)
   3mldz c 3-Methylimidazole acetaldehyde + nad c Nicotinamide adenine dinucleotide + h2o c H2O H2O -> 2 h c H+ + nadh c Nicotinamide adenine dinucleotide - reduced + 3mlda c 3-Methylimidazoleacetic acid  (cytosol)
   Genes: NP_217686

971. h2o c+nad c+pacald c→2.0h c+nadh c+pac c (ALDD19xr__cytop), EC 1.2.1.5, 1.2.1.39
   nad c Nicotinamide adenine dinucleotide + pacald c Phenylacetaldehyde + h2o c H2O H2O -> 2 h c H+ + nadh c Nicotinamide adenine dinucleotide - reduced + pac c Phenylacetic acid  (cytosol)
   Genes: NP_217374

972. nad c+3hhdccoa c→h c+nadh c+3ohdccoa c (HACD21i__cytop)
   3hhdccoa c S 3 hydroxy 9Z hexadecenyl CoA + nad c Nicotinamide adenine dinucleotide -> h c H+ + nadh c Nicotinamide adenine dinucleotide - reduced + 3ohdccoa c 3 oxo 9Z hexadecenyl CoA  (cytosol)
   Genes: NP_216457 or NP_215283 or NP_216518

973. nad c+pphn c→34hpp c+co2 c+nadh c (PPND__cytop), EC 1.3.1.12
   pphn c Prephenate + nad c Nicotinamide adenine dinucleotide -> nadh c Nicotinamide adenine dinucleotide - reduced + co2 c CO2 CO2 + 34hpp c 3-(4-Hydroxyphenyl)pyruvate  (cytosol)
   Genes: NP_218271

974. 3hdcoa c+nad c→3odcoa c+h c+nadh c (HACD4i__cytop), EC 1.1.1.211, 1.1.1.35
   nad c Nicotinamide adenine dinucleotide + 3hdcoa c (S)-3-Hydroxydecanoyl-CoA -> h c H+ + nadh c Nicotinamide adenine dinucleotide - reduced + 3odcoa c 3-Oxodecanoyl-CoA  (cytosol)
   Genes: NP_216457 or NP_215283 or NP_216518

975. nad c+3hhdd7coa c→h c+nadh c+3ohdd7coa c (HACD25i__cytop)
   3hhdd7coa c S 3 hydroxy 7Z hexadecenyl CoA + nad c Nicotinamide adenine dinucleotide -> 3ohdd7coa c 3 oxo 7Z hexadecenyl CoA + h c H+ + nadh c Nicotinamide adenine dinucleotide - reduced  (cytosol)
   Genes: NP_216457 or NP_215283 or NP_216518

976. nad c+arabl D c→h c+nadh c+xylu D c (AL4D__cytop)
   nad c Nicotinamide adenine dinucleotide + arabl D c Arabl D c -> xylu D c D-Xylulose + h c H+ + nadh c Nicotinamide adenine dinucleotide - reduced  (cytosol)
   Genes: NP_216444

977. atp c+xylu D c→adp c+h c+xu5p D c (XYLK__cytop), EC 2.7.1.17
   xylu D c D-Xylulose + atp c ATP C10H12N5O13P3 -> adp c ADP C10H12N5O10P2 + h c H+ + xu5p D c D-Xylulose 5-phosphate  (cytosol)
   Genes: NP_215243

978. ru5p D c⇌xu5p D c (RPE__cytop), EC 5.1.3.1
   ru5p D c D-Ribulose 5-phosphate <-> xu5p D c D-Xylulose 5-phosphate  (cytosol)
   Genes: NP_215924

979. nad c+d2hdodcoa c→nadh c+dodcoa c (FAD_19__cytop)
   nad c Nicotinamide adenine dinucleotide + d2hdodcoa c D2h-dodecanoyl-CoA -> nadh c Nicotinamide adenine dinucleotide - reduced + dodcoa c Dodecanoyl-CoA  (cytosol)
   Genes: NP_214982 and NP_218063 and NP_218080

980. o2 c+rdxr c+alkane c⇌rdxo c+primAlc c (TAM5__cytop)
   alkane c Alkane + rdxr c Rubredoxin reduced + o2 c O2 O2 <-> primAlc c Primary alcohol + rdxo c Rubredoxin oxidized  (cytosol)
   Genes: NP_217769

981. gln L c+prlp c→aicar c+eig3p c+glu L c+h c (IG3PS__cytop)
   prlp c 5-[(5-phospho-1-deoxyribulos-1-ylamino)methylideneamino]-1-(5-phosphoribosyl)imidazole-4-carboxamide + gln L c L-Glutamine -> aicar c 5-Amino-1-(5-Phospho-D-ribosyl)imidazole-4-carboxamide + h c H+ + glu L c L-Glutamate + eig3p c D-erythro-1-(Imidazol-4-yl)glycerol 3-phosphate  (cytosol)
   Genes: NP_216118 and NP_216121

982. eig3p c→h2o c+imacp c (IGPDH__cytop), EC 4.2.1.19
   eig3p c D-erythro-1-(Imidazol-4-yl)glycerol 3-phosphate -> imacp c 3-(Imidazol-4-yl)-2-oxopropyl phosphate + h2o c H2O H2O  (cytosol)
   Genes: NP_216117

983. atp c+gln L c+h2o c+xmp c→amp c+glu L c+gmp c+2.0h c+ppi c (GMPS2__cytop), EC 6.3.5.2
   atp c ATP C10H12N5O13P3 + h2o c H2O H2O + xmp c Xanthosine 5'-phosphate + gln L c L-Glutamine -> amp c AMP C10H12N5O7P + 2 h c H+ + gmp c GMP C10H12N5O8P + glu L c L-Glutamate + ppi c Diphosphate  (cytosol)
   Genes: NP_217913

984. gln L c+h2o c+prpp c→glu L c+ppi c+pram c (GLUPRT__cytop), EC 2.4.2.14
   prpp c 5-Phospho-alpha-D-ribose 1-diphosphate + h2o c H2O H2O + gln L c L-Glutamine -> glu L c L-Glutamate + ppi c Diphosphate + pram c 5-Phospho-beta-D-ribosylamine  (cytosol)
   Genes: NP_216118 or NP_215323

985. 2.0atp c+gln L c+h2o c+hco3 c→2.0adp c+cbp c+glu L c+2.0h c+pi c (CBPS__cytop), EC 6.3.5.5
   2 atp c ATP C10H12N5O13P3 + h2o c H2O H2O + hco3 c Bicarbonate + gln L c L-Glutamine -> pi c Phosphate + 2 adp c ADP C10H12N5O10P2 + 2 h c H+ + glu L c L-Glutamate + cbp c Carbamoyl phosphate  (cytosol)
   Genes: NP_215899 and YP_177804

986. chor c+gln L c→anth c+glu L c+h c+pyr c (ANS__cytop), EC 4.1.3.27
   chor c Chorismate + gln L c L-Glutamine -> anth c Anthranilate + h c H+ + glu L c L-Glutamate + pyr c Pyruvate  (cytosol)
   Genes: NP_217375 or NP_216125

987. anth c+prpp c→ppi c+pran c (ANPRT__cytop), EC 2.4.2.18
   anth c Anthranilate + prpp c 5-Phospho-alpha-D-ribose 1-diphosphate -> pran c N-(5-Phospho-D-ribosyl)anthranilate + ppi c Diphosphate  (cytosol)
   Genes: NP_216708

988. pran c→2cpr5p c (PRAIi__cytop), EC 5.3.1.24
   pran c N-(5-Phospho-D-ribosyl)anthranilate -> 2cpr5p c 1-(2-Carboxyphenylamino)-1-deoxy-D-ribulose 5-phosphate  (cytosol)
   Genes: NP_216119

989. atp c+gly c+trnagly c→amp c+glytrna c+ppi c (GLYTRS__cytop), EC 6.1.1.14
   gly c Glycine + trnagly c TRNA(Gly) + atp c ATP C10H12N5O13P3 -> amp c AMP C10H12N5O7P + ppi c Diphosphate + glytrna c Glycyl-tRNA(Gly)  (cytosol)
   Genes: NP_216873

990. h2o c+alagly c⇌ala L c+gly c (AMPEP4__cytop)
   alagly c L-alanylglycine + h2o c H2O H2O <-> gly c Glycine + ala L c L-Alanine  (cytosol)
   Genes: NP_217051

991. h2o c+ala his c⇌ala L c+his L c (AMPEP7__cytop)
   ala his c Ala-His + h2o c H2O H2O <-> his L c L-Histidine + ala L c L-Alanine  (cytosol)
   Genes: NP_217051

992. h2o c+ala L asp L c⇌ala L c+asp L c (AMPEP13__cytop)
   ala L asp L c Ala L asp L C7H11N2O5 + h2o c H2O H2O <-> ala L c L-Alanine + asp L c L-Aspartate  (cytosol)
   Genes: NP_217051

993. asp L c+atp c+trnaasn c→amp c+ppi c+asptrna asn c (ASPTRS_Asn__cytop), EC 6.1.1.12, 6.1.1.23
   trnaasn c TRNA Asn C10H17O10PR2 + asp L c L-Aspartate + atp c ATP C10H12N5O13P3 -> amp c AMP C10H12N5O7P + ppi c Diphosphate + asptrna asn c L-Aspartyl-tRNA(Asn)  (cytosol)
   Genes: NP_217088

994. asp L c+2kmb c→met L c+oaa c (UNK5__cytop)
   asp L c L-Aspartate + 2kmb c 2-keto-4-methylthiobutyrate -> met L c L-Methionine + oaa c Oxaloacetate  (cytosol)
   Genes: NP_215694

995. atp c+met L c+trnamet c→amp c+mettrna c+ppi c (METTRS__cytop), EC 6.1.1.10
   met L c L-Methionine + atp c ATP C10H12N5O13P3 + trnamet c TRNA(Met) -> amp c AMP C10H12N5O7P + ppi c Diphosphate + mettrna c L-Methionyl-tRNA (Met)  (cytosol)
   Genes: NP_215523

996. asp L c+atp c+trnaasn c→amp c+ppi c+asptrnaasn c (ASPTRS2__cytop)
   trnaasn c TRNA Asn C10H17O10PR2 + asp L c L-Aspartate + atp c ATP C10H12N5O13P3 -> amp c AMP C10H12N5O7P + asptrnaasn c L-Aspartyl-tRNA(Asn) + ppi c Diphosphate  (cytosol)
   Genes: NP_217088

997. asp L c+o2 c→h c+h2o2 c+iasp c (ASPO6__cytop), EC 1.4.3.16
   asp L c L-Aspartate + o2 c O2 O2 -> h2o2 c Hydrogen peroxide + h c H+ + iasp c Iminoaspartate  (cytosol)
   Genes: NP_216111

998. asp L c+gtp c+imp c→dcamp c+gdp c+2.0h c+pi c (ADSS__cytop), EC 6.3.4.4
   imp c IMP C10H11N4O8P + asp L c L-Aspartate + gtp c GTP C10H12N5O14P3 -> pi c Phosphate + gdp c GDP C10H12N5O11P2 + 2 h c H+ + dcamp c N6-(1,2-Dicarboxyethyl)-AMP  (cytosol)
   Genes: NP_214871

999. 3.0amet c+his L c→3.0ahcys c+3.0h c+hercyn c (EGTD__cytop)
   his L c L-Histidine + 3 amet c S-Adenosyl-L-methionine -> 3 ahcys c S-Adenosyl-L-homocysteine + 3 h c H+ + hercyn c Hercynine  (cytosol)
   Genes: NP_218218

1000. amet c+his L c→ahcys c+h c+NPmehis c (ARMT__cytop)
   his L c L-Histidine + amet c S-Adenosyl-L-methionine -> ahcys c S-Adenosyl-L-homocysteine + h c H+ + NPmehis_c_N pai Methyl L histidine C7H11N3O2  (cytosol)
   Genes: NP_217482 or NP_214701

1001. atp c+his L c+trnahis c→amp c+histrna c+ppi c (HISTRS__cytop), EC 6.1.1.21
   his L c L-Histidine + trnahis c TRNA(His) + atp c ATP C10H12N5O13P3 -> amp c AMP C10H12N5O7P + ppi c Diphosphate + histrna c L-Histidyl-tRNA(His)  (cytosol)
   Genes: NP_217096

1002. fum c+h2o c⇌mal L c (FUM__cytop), EC 4.2.1.2
   fum c Fumarate + h2o c H2O H2O <-> mal L c L-Malate  (cytosol)
   Genes: NP_215614

1003. mal L c+mqn7 c→oaa c+mql7 c (MDH3_1__cytop)
   mqn7_c_Menaquinone 7 C46H64O2 + mal L c L-Malate -> oaa c Oxaloacetate + mql7_c_Menaquinol 7 C46H66O2  (cytosol)
   Genes: NP_217368

1004. fad c+mal L c→fadh2 c+oaa c (DMALRED__cytop), EC 1.1.5.4
   fad c Flavin adenine dinucleotide oxidized + mal L c L-Malate -> oaa c Oxaloacetate + fadh2 c Flavin adenine dinucleotide reduced  (cytosol)
   Genes: NP_217368

1005. mal L c+q8 c→oaa c+q8h2 c (MDH2__cytop)
   mal L c L-Malate + q8 c Ubiquinone-8 -> oaa c Oxaloacetate + q8h2 c Ubiquinol-8  (cytosol)
   Genes: NP_217368

1006. 4ppan c+ctp c+cys L c→4ppcys c+cmp c+h c+ppi c (PPNCL2__cytop), EC 6.3.2.5
   4ppan c D-4'-Phosphopantothenate + ctp c CTP C9H12N3O14P3 + cys L c L-Cysteine -> h c H+ + cmp c CMP C9H12N3O8P + ppi c Diphosphate + 4ppcys c N-((R)-4-Phosphopantothenoyl)-L-cysteine  (cytosol)
   Genes: NP_215907

1007. 4ppan c+ctp c+cys L c→4ppcys c+cdp c+h c+pi c (PPNCL__cytop), EC 6.3.2.5
   4ppan c D-4'-Phosphopantothenate + ctp c CTP C9H12N3O14P3 + cys L c L-Cysteine -> pi c Phosphate + h c H+ + cdp c CDP C9H12N3O11P2 + 4ppcys c N-((R)-4-Phosphopantothenoyl)-L-cysteine  (cytosol)
   Genes: NP_215907

1008. 4ahmmp c+utp c→4ampm c+h c+udp c (HMPK3__cytop)
   utp c UTP C9H11N2O15P3 + 4ahmmp c 4-Amino-5-hydroxymethyl-2-methylpyrimidine -> h c H+ + udp c UDP C9H11N2O12P2 + 4ampm c 4-Amino-2-methyl-5-phosphomethylpyrimidine  (cytosol)
   Genes: NP_214936

1009. h2o c+4.0ppbng c→hmbil c+4.0nh4 c (HMBS__cytop), EC 4.3.1.8, 2.5.1.61
   4 ppbng c Porphobilinogen + h2o c H2O H2O -> hmbil c Hydroxymethylbilane + 4 nh4 c Ammonium  (cytosol)
   Genes: NP_215024

1010. hmbil c→h2o c+uppg3 c (UPP3S__cytop), EC 4.2.1.75
   hmbil c Hydroxymethylbilane -> uppg3 c Uroporphyrinogen III + h2o c H2O H2O  (cytosol)
   Genes: YP_177733

1011. 2.0amet c+uppg3 c→2.0ahcys c+dscl c+h c (UPP3MT__cytop), EC 2.1.1.107
   uppg3 c Uroporphyrinogen III + 2 amet c S-Adenosyl-L-methionine -> 2 ahcys c S-Adenosyl-L-homocysteine + h c H+ + dscl c Dihydrosirohydrochlorin  (cytosol)
   Genes: NP_215025

1012. amet c+dscl c→ahcys c+h c+pre3a c (PC20M__cytop), EC 2.1.1.130
   amet c S-Adenosyl-L-methionine + dscl c Dihydrosirohydrochlorin -> ahcys c S-Adenosyl-L-homocysteine + h c H+ + pre3a c Precorrin 3 A  (cytosol)
   Genes: NP_216582

1013. chor c→pphn c (CHORM__cytop), EC 5.4.99.5
   chor c Chorismate -> pphn c Prephenate  (cytosol)
   Genes: NP_215463 or NP_216401

1014. chor c→pyr c+salc c (SALCS__cytop)
   chor c Chorismate -> pyr c Pyruvate + salc c Salicylate  (cytosol)
   Genes: YP_177877

1015. chor c⇌ichor c (ICHORS__cytop), EC 5.4.4.2
   chor c Chorismate <-> ichor c Isochorismate  (cytosol)
   Genes: NP_217731

1016. ichor c→pyr c+salc c (SALSYN__cytop), EC 4.2.99.21
   ichor c Isochorismate -> pyr c Pyruvate + salc c Salicylate  (cytosol)
   Genes: YP_177877

1017. ichor c+sucsal c→2shchc c+pyr c (SHCHCS__cytop)
   sucsal c Succinic semialdehyde + ichor c Isochorismate -> 2shchc c 2-Succinyl-6-hydroxy-2,4-cyclohexadiene-1-carboxylate + pyr c Pyruvate  (cytosol)
   Genes: NP_215069

1018. atp c+cys L c+dxyl5p c+tyr L c→4mpetz c+ala L c+amp c+co2 c+h c+h2o c+ppi c+4hba c (THZPSN__cytop)
   tyr L c L-Tyrosine + dxyl5p c 1-deoxy-D-xylulose 5-phosphate + atp c ATP C10H12N5O13P3 + cys L c L-Cysteine -> amp c AMP C10H12N5O7P + h c H+ + co2 c CO2 CO2 + ppi c Diphosphate + 4hba c 4-Hydroxy-benzyl alcohol + 4mpetz c 4-Methyl-5-(2-phosphoethyl)-thiazole + ala L c L-Alanine + h2o c H2O H2O  (cytosol)
   Genes: NP_214931

1019. atp c+trnatyr c+tyr L c→amp c+ppi c+tyrtrna c (TYRTRS__cytop), EC 6.1.1.1
   trnatyr c TRNA(Tyr) + tyr L c L-Tyrosine + atp c ATP C10H12N5O13P3 -> amp c AMP C10H12N5O7P + tyrtrna c L-Tyrosyl-tRNA(Tyr) + ppi c Diphosphate  (cytosol)
   Genes: NP_216205

1020. cys L c+dxyl c+tyr L c→4mhetz c+co2 c+h c+h2o c+nh4 c+pyr c+4hba c (THZSN__cytop)
   tyr L c L-Tyrosine + cys L c L-Cysteine + dxyl c 1-deoxy-D-xylulose -> h c H+ + co2 c CO2 CO2 + 4hba c 4-Hydroxy-benzyl alcohol + pyr c Pyruvate + 4mhetz c 4-Methyl-5-(2-hydroxyethyl)-thiazole + h2o c H2O H2O + nh4 c Ammonium  (cytosol)
   Genes: NP_214931

1021. h2o c+leuleu c⇌2.0leu L c (LEULEULAPc__cytop)
   leuleu c Leucylleucine + h2o c H2O H2O <-> 2 leu L c L-Leucine  (cytosol)
   Genes: NP_216729

1022. atp c+leu L c+trnaleu c→amp c+leutrna c+ppi c (LEUTRS__cytop), EC 6.1.1.4
   leu L c L-Leucine + trnaleu c TRNA(Leu) + atp c ATP C10H12N5O13P3 -> amp c AMP C10H12N5O7P + leutrna c L-Leucyl-tRNA(Leu) + ppi c Diphosphate  (cytosol)
   Genes: NP_214555

1023. atp c+trnatrp c+trp L c→amp c+ppi c+trptrna c (TRPTRS__cytop), EC 6.1.1.2
   trp L c L-Tryptophan + atp c ATP C10H12N5O13P3 + trnatrp c TRNA(Trp) -> amp c AMP C10H12N5O7P + ppi c Diphosphate + trptrna c L-Tryptophanyl-tRNA(Trp)  (cytosol)
   Genes: NP_217853

1024. malt1p c→2.014glucan c+pi c (GLGE__cytop)
   malt1p c Alpha-maltose 1-phosphate -> pi c Phosphate + 2 14glucan c 1,4-alpha-D-glucan  (cytosol)
   Genes: NP_215843

1025. h2o c+o2 c+dopa c→h2o2 c+nh4 c+34dhpac c (42A12BOOX__cytop), EC 1.4.3.4, 1.4.3.21, 1.4.99.4, 1.4.9.2
   dopa c Dopamine + h2o c H2O H2O + o2 c O2 O2 -> h2o2 c Hydrogen peroxide + 34dhpac c 3,4-Dihydroxyphenylacetaldehyde + nh4 c Ammonium  (cytosol)
   Genes: NP_217686

1026. cdpdhdecg c+glyc3p c→cmp c+h c+pgp160 c (PGSA160__cytop), EC 2.7.8.5
   cdpdhdecg c CDP-1,2-dihexadecanoylglycerol + glyc3p c Glycerol 3-phosphate -> h c H+ + cmp c CMP C9H12N3O8P + pgp160 c Phosphatidylglycerophosphate (dihexadecanoyl, n-C16:0)  (cytosol)
   Genes: NP_217262 or NP_216338

1027. cdpdhdecg c+h2o c→cmp c+2.0h c+pa160 c (CDAPPA160__cytop), EC 3.6.1.26
   cdpdhdecg c CDP-1,2-dihexadecanoylglycerol + h2o c H2O H2O -> 2 h c H+ + cmp c CMP C9H12N3O8P + pa160 c 1,2-dihexadecanoyl-sn-glycerol 3-phosphate  (cytosol)
   Genes: NP_216805

1028. cdpdhdecg c+ser L c→cmp c+h c+ps160 c (PSSA160__cytop), EC 2.7.8.8
   cdpdhdecg c CDP-1,2-dihexadecanoylglycerol + ser L c L-Serine -> ps160 c Phosphatidylserine (dihexadecanoyl, n-C16:0) + h c H+ + cmp c CMP C9H12N3O8P  (cytosol)
   Genes: NP_214950

1029. atp c+trnaval c+val L c→amp c+ppi c+valtrna c (VALTRS__cytop), EC 6.1.1.9
   trnaval c TRNA(Val) + val L c L-Valine + atp c ATP C10H12N5O13P3 -> amp c AMP C10H12N5O7P + valtrna c L-Valyl-tRNA(Val) + ppi c Diphosphate  (cytosol)
   Genes: NP_216052 or NP_216964

1030. 2pg c⇌3pg c (PGM__cytop), EC 5.4.2.1, 5.4.2.12, 5.4.2.11
   2pg c D-Glycerate 2-phosphate <-> 3pg c 3-Phospho-D-glycerate  (cytosol)
   Genes: YP_177944 or YP_177731

1031. amet c+h2o c+kmeroacidACP c→ahcys c+h c+mkmeroacidACP c (MYC1M2__cytop)
   kmeroacidACP c Keto meroacid ACP + amet c S-Adenosyl-L-methionine + h2o c H2O H2O -> ahcys c S-Adenosyl-L-homocysteine + h c H+ + mkmeroacidACP c Methyl hydroxy keto meroacid ACP (1 cyclopropane ring)  (cytosol)
   Genes: NP_215159 or NP_215158 or NP_215156 or NP_215017

1032. amet c+mkmeroacidACP c→ahcys c+h c+mkmeroacidcyc1ACP c (MYC1CYC5__cytop)
   mkmeroacidACP c Methyl hydroxy keto meroacid ACP (1 cyclopropane ring) + amet c S-Adenosyl-L-methionine -> ahcys c S-Adenosyl-L-homocysteine + h c H+ + mkmeroacidcyc1ACP c Cyclopropanated methyl hydroxy keto meroacid ACP (1 cyclopropane ring)  (cytosol)
   Genes: NP_215158 or NP_215017

1033. h2o c+ptth c→pnto R c+cysam c (PNTEH__cytop), EC 3.5.1.92
   ptth c Pantetheine + h2o c H2O H2O -> cysam c Cysteamine C2H8NS + pnto R c (R)-Pantothenate  (cytosol)
   Genes: YP_177955

1034. atp c+pnto R c→4ppan c+adp c+h c (PNTK__cytop), EC 2.7.1.33
   pnto R c (R)-Pantothenate + atp c ATP C10H12N5O13P3 -> adp c ADP C10H12N5O10P2 + h c H+ + 4ppan c D-4'-Phosphopantothenate  (cytosol)
   Genes: NP_218117 or NP_215608

1035. 4ppan c+atp c+cys L c→4ppcys c+amp c+h c+ppi c (PPNCL3__cytop), EC 6.3.2.5
   4ppan c D-4'-Phosphopantothenate + atp c ATP C10H12N5O13P3 + cys L c L-Cysteine -> amp c AMP C10H12N5O7P + h c H+ + ppi c Diphosphate + 4ppcys c N-((R)-4-Phosphopantothenoyl)-L-cysteine  (cytosol)
   Genes: NP_215907

1036. atp c+rib D c→adp c+h c+r5p c (RBK__cytop), EC 2.7.1.15
   rib D c D-Ribose + atp c ATP C10H12N5O13P3 -> r5p c Alpha-D-Ribose 5-phosphate + adp c ADP C10H12N5O10P2 + h c H+  (cytosol)
   Genes: NP_216952

1037. r5p c+ura c→h2o c+psd5p c (YUMPS_copy1__cytop)
   r5p c Alpha-D-Ribose 5-phosphate + ura c Uracil -> psd5p c Pseudouridine 5 phosphate C9H11N2O9P + h2o c H2O H2O  (cytosol)
   Genes: NP_216227 or NP_216056

1038. r5p c+ura c⇌h2o c+psd5p c (YUMPS_copy2__cytop)
   r5p c Alpha-D-Ribose 5-phosphate + ura c Uracil <-> psd5p c Pseudouridine 5 phosphate C9H11N2O9P + h2o c H2O H2O  (cytosol)
   Genes: NP_216227 or NP_216056

1039. r5p c⇌ru5p D c (RPI__cytop), EC 5.3.1.6
   r5p c Alpha-D-Ribose 5-phosphate <-> ru5p D c D-Ribulose 5-phosphate  (cytosol)
   Genes: YP_177884

1040. ru5p D c→db4p c+for c+h c (DB4PS__cytop), EC 4.1.99.12
   ru5p D c D-Ribulose 5-phosphate -> for c Formate + h c H+ + db4p c 3,4-dihydroxy-2-butanone 4-phosphate  (cytosol)
   Genes: YP_177851

1041. 4r5au c+db4p c→dmlz c+2.0h2o c+pi c (RBFSa__cytop), EC 2.5.1.78, 2.5.1.9
   db4p c 3,4-dihydroxy-2-butanone 4-phosphate + 4r5au c 4-(1-D-Ribitylamino)-5-aminouracil -> pi c Phosphate + dmlz c 6,7-Dimethyl-8-(1-D-ribityl)lumazine + 2 h2o c H2O H2O  (cytosol)
   Genes: NP_215928 and NP_215932

1042. 2.0dmlz c→4r5au c+ribflv c (RBFSb__cytop), EC 2.5.1.9
   2 dmlz c 6,7-Dimethyl-8-(1-D-ribityl)lumazine -> ribflv c Riboflavin C17H20N4O6 + 4r5au c 4-(1-D-Ribitylamino)-5-aminouracil  (cytosol)
   Genes: NP_215928 and NP_215932

1043. atp c+ribflv c→adp c+fmn c+h c (RBFK__cytop), EC 2.7.1.26
   ribflv c Riboflavin C17H20N4O6 + atp c ATP C10H12N5O13P3 -> adp c ADP C10H12N5O10P2 + h c H+ + fmn c FMN C17H19N4O9P  (cytosol)
   Genes: NP_217302

1044. fmn c+h2o c→pi c+ribflv c (ACP1_FMN__cytop), EC 3.1.3.2, 3.1.3.102
   fmn c FMN C17H19N4O9P + h2o c H2O H2O -> pi c Phosphate + ribflv c Riboflavin C17H20N4O6  (cytosol)
   Genes: NP_216750 or NP_217827

1045. 10.0h2o c+9.0tag TB c→2.0hdca c+4.0ocdca c+2.0hexc c+arach c+9.012dgr TB c (LIPY__cytop)
   9 tag TB c Triacylglycerol + 10 h2o c H2O H2O -> 2 hdca c Hexadecanoate (n-C16:0) + 2 hexc c Hexacosanoate n C260 C26H51O2 + 4 ocdca c Octadecanoate (n-C18:0) + arach c Arachidic acid + 9 12dgr TB c 1,2-Diacyl-sn-glycerol  (cytosol)
   Genes: YP_177924

1046. gdpmann c+PIM5 c→gdp c+h c+PIM6 c (G16MTM10__cytop)
   PIM5 c Phosphatidylinositol mannoside penta-mannose (tuberculosis) + gdpmann c GDP-D-mannose -> gdp c GDP C10H12N5O11P2 + h c H+ + PIM6 c Phosphatidylinositol mannoside hexa-mannose (tuberculosis)  (cytosol)
   Genes: NP_216016

1047. gdpmann c→gdpddman c+h2o c (GMAND__cytop), EC 4.2.1.47
   gdpmann c GDP-D-mannose -> gdpddman c GDP-4-dehydro-6-deoxy-D-mannose + h2o c H2O H2O  (cytosol)
   Genes: NP_216027 or NP_214626

1048. 3.0gdpmann c+harab D c→3.0gdp c+3.0h c+mharab D c (GMT2__cytop)
   harab D c Hexa arabinofuranoside + 3 gdpmann c GDP-D-mannose -> 3 gdp c GDP C10H12N5O11P2 + 3 h c H+ + mharab D c Mannose capped hexa arabinofuranoside  (cytosol)
   Genes: NP_216567

1049. gdpmann c+ptd1ino160190 c→gdp c+h c+PIM1 c (G16MTM1__cytop)
   ptd1ino160190 c Phosphatidyl 1D myo inositol (C16:0, C19:0) + gdpmann c GDP-D-mannose -> gdp c GDP C10H12N5O11P2 + h c H+ + PIM1 c Phosphatidylinositol mannoside (tuberculosis)  (cytosol)
   Genes: NP_217126

1050. pmtcoa c+PIM1 c→coa c+Ac1PIM1 c (MANAT1__cytop)
   PIM1 c Phosphatidylinositol mannoside (tuberculosis) + pmtcoa c Palmitoyl-CoA (n-C16:0CoA) -> Ac1PIM1 c Acyl phosphatidylinositol mannoside (tuberculosis) + coa c Coenzyme A  (cytosol)
   Genes: NP_217127

1051. gdpmann c+Ac1PIM1 c→gdp c+h c+Ac1PIM2 c (G16MTM2__cytop)
   Ac1PIM1 c Acyl phosphatidylinositol mannoside (tuberculosis) + gdpmann c GDP-D-mannose -> gdp c GDP C10H12N5O11P2 + h c H+ + Ac1PIM2 c Acyl phosphatidylinositol mannoside di-mannose (tuberculosis)  (cytosol)
   Genes: NP_216704 or NP_215071

1052. gdpmann c+PIM4 c→gdp c+h c+PIM5 c (G16MTM9__cytop)
   PIM4 c Phosphatidylinositol mannoside tetra-mannose (tuberculosis) + gdpmann c GDP-D-mannose -> PIM5 c Phosphatidylinositol mannoside penta-mannose (tuberculosis) + gdp c GDP C10H12N5O11P2 + h c H+  (cytosol)
   Genes: NP_215675

1053. gdpmann c+udcpp c→gdp c+ppm c (PPM1__cytop)
   udcpp c Undecaprenyl phosphate + gdpmann c GDP-D-mannose -> gdp c GDP C10H12N5O11P2 + ppm c D-Mannosyl-1-phosphoundecaprenol  (cytosol)
   Genes: NP_216567

1054. ppm c+c78mycolateACP c→ACP c+c78mycolatepp c (MYCOPP__cytop)
   c78mycolateACP c C78-alpha-mycolate-ACP + ppm c D-Mannosyl-1-phosphoundecaprenol -> ACP c Acyl carrier protein + c78mycolatepp c C78-alpha-mycolate-PP  (cytosol)
   Genes: NP_218319

1055. tre6p c+c78mycolatepp c→tre6mmp c+ppm c (TMMYCO__cytop)
   c78mycolatepp c C78-alpha-mycolate-PP + tre6p c Alpha,alpha'-Trehalose 6-phosphate -> tre6mmp c Cytoplasmic trehalosemonomycolate-P + ppm c D-Mannosyl-1-phosphoundecaprenol  (cytosol)
   Genes: NP_215288 or NP_215804 or NP_215033

1056. h2o c+tre6mmp c→h c+pi c+tre6mm c (OTSB1__cytop)
   tre6mmp c Cytoplasmic trehalosemonomycolate-P + h2o c H2O H2O -> pi c Phosphate + h c H+ + tre6mm c Alpha,alpha-Trehalose 6-mycolate  (cytosol)
   Genes: NP_217917 or YP_177855

1057. h2o c+2.0tre6mm c→2.0h c+tre c+tdm3 c (FBPA__cytop)
   2 tre6mm c Alpha,alpha-Trehalose 6-mycolate + h2o c H2O H2O -> 2 h c H+ + tre c Trehalose + tdm3 c Trehalose dimycolate (alpha mycolate + ketomycolate)  (cytosol)
   Genes: NP_218321 and YP_177694 and NP_216402 and YP_178017

1058. paps c+tre c→h c+pap c+tres c (TRESULT__cytop), EC 2.8.2.37
   paps c 3'-Phosphoadenylyl sulfate + tre c Trehalose -> h c H+ + pap c Adenosine 3',5'-bisphosphate + tres c Trehalose 2 sulfate  (cytosol)
   Genes: NP_215889 or NP_216783 or NP_214809 or NP_218046

1059. h2o c+pap c→amp c+pi c (BPNT__cytop), EC 3.1.3.97, 3.1.3.7
   pap c Adenosine 3',5'-bisphosphate + h2o c H2O H2O -> amp c AMP C10H12N5O7P + pi c Phosphate  (cytosol)
   Genes: NP_216647

1060. h2o c+cellb c⇌2.0glc D c (BGLA__cytop), EC 3.2.1.74, 3.2.1.21
   cellb c Cellobiose + h2o c H2O H2O <-> 2 glc D c D-Glucose  (cytosol)
   Genes: NP_214700

1061. g6p c⇌mi3p D c (MI3PS__cytop), EC 5.5.1.4
   g6p c D-Glucose 6-phosphate <-> mi3p D c 1D-myo-Inositol 3-phosphate  (cytosol)
   Genes: NP_214560

1062. h2o c+mi3p D c→inost c+pi c (MI3PP__cytop), EC 3.1.3.25
   mi3p D c 1D-myo-Inositol 3-phosphate + h2o c H2O H2O -> pi c Phosphate + inost c Myo-Inositol  (cytosol)
   Genes: NP_217653 or NP_217217 or NP_216647 or NP_216120

1063. g6p c→mi1p D c (MI1PS__cytop), EC 5.5.1.4
   g6p c D-Glucose 6-phosphate -> mi1p D c 1D-myo-Inositol 1-phosphate  (cytosol)
   Genes: NP_214560

1064. h2o c+mi1p D c→inost c+pi c (MI1PP__cytop), EC 3.1.3.25
   h2o c H2O H2O + mi1p D c 1D-myo-Inositol 1-phosphate -> pi c Phosphate + inost c Myo-Inositol  (cytosol)
   Genes: NP_217217 or NP_216647 or NP_216120

1065. acgam c+mi1p D c→pi c+iacgam c (IACGAMS__cytop)
   acgam c N-Acetyl-D-glucosamine + mi1p D c 1D-myo-Inositol 1-phosphate -> pi c Phosphate + iacgam c 1D-myo-inositol 2-Acetamido-2-deoxy-D-glucopyranoside  (cytosol)
   Genes: NP_215000

1066. h2o c+iacgam c→ac c+igam c (IGAMD__cytop)
   iacgam c 1D-myo-inositol 2-Acetamido-2-deoxy-D-glucopyranoside + h2o c H2O H2O -> ac c Acetate + igam c 1D-myo-inositol 2-deoxy-D-glucopyranoside  (cytosol)
   Genes: NP_215686

1067. g6p c+udpg c→h c+tre6p c+udp c (TRE6PS__cytop), EC 2.4.1.15
   udpg c UDPglucose + g6p c D-Glucose 6-phosphate -> h c H+ + tre6p c Alpha,alpha'-Trehalose 6-phosphate + udp c UDP C9H11N2O12P2  (cytosol)
   Genes: NP_218007

1068. h2o c+tre6p c→pi c+tre c (TRE6PP__cytop), EC 3.1.3.12
   tre6p c Alpha,alpha'-Trehalose 6-phosphate + h2o c H2O H2O -> pi c Phosphate + tre c Trehalose  (cytosol)
   Genes: (YP_177855 and NP_217889) or NP_217889

1069. malt c+malthx c→glc D c+malthp c (AMALT4__cytop), EC 2.4.1.25
   malthx c Maltohexaose + malt c Maltose C12H22O11 -> glc D c D-Glucose + malthp c Maltoheptaose  (cytosol)
   Genes: NP_216297

1070. malthp c→motre c (MOTS__cytop)
   malthp c Maltoheptaose -> motre c Maltooligosyltrehalose  (cytosol)
   Genes: YP_177820

1071. h2o c+motre c→maltpt c+tre c (MOTH__cytop)
   motre c Maltooligosyltrehalose + h2o c H2O H2O -> tre c Trehalose + maltpt c Maltopentaose  (cytosol)
   Genes: YP_177819

1072. h2o c+malt c→2.0glc D c (MALT__cytop), EC 3.2.1.20
   h2o c H2O H2O + malt c Maltose C12H22O11 -> 2 glc D c D-Glucose  (cytosol)
   Genes: NP_216987

1073. malt c+maltttr c→glc D c+maltpt c (AMALT2__cytop), EC 2.4.1.25
   maltttr c Maltotetraose + malt c Maltose C12H22O11 -> maltpt c Maltopentaose + glc D c D-Glucose  (cytosol)
   Genes: NP_216297

1074. malt c+malttr c→glc D c+maltttr c (AMALT1__cytop), EC 2.4.1.25
   malttr c Maltotriose C18H32O16 + malt c Maltose C12H22O11 -> maltttr c Maltotetraose + glc D c D-Glucose  (cytosol)
   Genes: NP_216297

1075. atp c+phe L c+trnaphe c→amp c+phetrna c+ppi c (PHETRS__cytop), EC 6.1.1.20
   trnaphe c TRNA(Phe) + phe L c L-Phenylalanine + atp c ATP C10H12N5O13P3 -> amp c AMP C10H12N5O7P + phetrna c L-Phenylalanyl-tRNA(Phe) + ppi c Diphosphate  (cytosol)
   Genes: (NP_216166 and NP_216165) or NP_216165

1076. hphthiocnylcoa c+sl659 c→coa c+sl1278 c (PAPA1__cytop)
   sl659 c SL659 + hphthiocnylcoa c Hydroxyphthioceranoyl-CoA -> sl1278 c SL1278 (SL-1 precursor) + coa c Coenzyme A  (cytosol)
   Genes: NP_218341

1077. sl1278 c+2.0hphthiocnylcoa c→2.0coa c+sl1 c (MMPL8__cytop)
   sl1278 c SL1278 (SL-1 precursor) + 2 hphthiocnylcoa c Hydroxyphthioceranoyl-CoA -> sl1 c Sulfonated tetra-acyl trehalose + 2 coa c Coenzyme A  (cytosol)
   Genes: NP_218340

1078. appl c+atp c+adcobhex c→adocbi c+adp c+h c+pi c (ADCPS1__cytop), EC 6.3.1.10
   adcobhex c Adenosyl-cobyric acid + appl c 1-Aminopropan-2-ol + atp c ATP C10H12N5O13P3 -> pi c Phosphate + adp c ADP C10H12N5O10P2 + h c H+ + adocbi c Adenosyl cobinamide  (cytosol)
   Genes: NP_216752

1079. adocbi c+h2o c→appl c+adcobhex c (ADOCBIAH__cytop), EC 3.5.1.90
   adocbi c Adenosyl cobinamide + h2o c H2O H2O -> adcobhex c Adenosyl-cobyric acid + appl c 1-Aminopropan-2-ol  (cytosol)
   Genes: NP_216747

1080. prpp c+ura c→ppi c+ump c (UPPRT__cytop), EC 2.4.2.9
   ura c Uracil + prpp c 5-Phospho-alpha-D-ribose 1-diphosphate -> ppi c Diphosphate + ump c UMP C9H11N2O9P  (cytosol)
   Genes: NP_215895 or NP_217826

1081. acACP c+6.0malACP c+12.0nadph c→6.0ACP c+6.0co2 c+12.0nadp c+tetacp c (TETACP__cytop)
   12 nadph c Nicotinamide adenine dinucleotide phosphate - reduced + 6 malACP c Malonyl-[acyl-carrier protein] + acACP c Acetyl-ACP -> 6 co2 c CO2 CO2 + 6 ACP c Acyl carrier protein + 12 nadp c Nicotinamide adenine dinucleotide phosphate + tetacp c Tetradecanoyl-ACP  (cytosol)
   Genes: NP_216457 or NP_217373 or NP_218047 or NP_218065 or NP_215283 or NP_214756 or NP_217266

1082. 4.0malACP c+8.0nadph c+propacp c→4.0ACP c+4.0co2 c+8.0nadp c+undacp c (UNDACP__cytop)
   8 nadph c Nicotinamide adenine dinucleotide phosphate - reduced + 4 malACP c Malonyl-[acyl-carrier protein] + propacp c Propanoyl-ACP -> 4 co2 c CO2 CO2 + 4 ACP c Acyl carrier protein + 8 nadp c Nicotinamide adenine dinucleotide phosphate + undacp c Undecanoyl-ACP  (cytosol)
   Genes: NP_216457 or NP_217373 or NP_218047 or NP_218065 or NP_215283 or NP_214756 or NP_217266

1083. acACP c+7.0malACP c+13.0nadph c→7.0ACP c+7.0co2 c+13.0nadp c+hexeacp c (HEXEACP__cytop)
   13 nadph c Nicotinamide adenine dinucleotide phosphate - reduced + 7 malACP c Malonyl-[acyl-carrier protein] + acACP c Acetyl-ACP -> 7 co2 c CO2 CO2 + 7 ACP c Acyl carrier protein + 13 nadp c Nicotinamide adenine dinucleotide phosphate + hexeacp c Hexadecenoyl-ACP  (cytosol)
   Genes: NP_216457 or NP_217373 or NP_218047 or NP_218065 or NP_215283 or NP_214756 or NP_217266

1084. 7.0malACP c+13.0nadph c+propacp c→7.0ACP c+7.0co2 c+13.0nadp c+hepeacp c (HEPEACP__cytop)
   13 nadph c Nicotinamide adenine dinucleotide phosphate - reduced + 7 malACP c Malonyl-[acyl-carrier protein] + propacp c Propanoyl-ACP -> 7 co2 c CO2 CO2 + 7 ACP c Acyl carrier protein + 13 nadp c Nicotinamide adenine dinucleotide phosphate + hepeacp c Heptadecenoyl-ACP  (cytosol)
   Genes: NP_216457 or NP_217373 or NP_218047 or NP_218065 or NP_215283 or NP_214756 or NP_217266

1085. acACP c+8.0malACP c+15.0nadph c→8.0ACP c+8.0co2 c+15.0nadp c+octeacp c (OCTEACP__cytop)
   15 nadph c Nicotinamide adenine dinucleotide phosphate - reduced + 8 malACP c Malonyl-[acyl-carrier protein] + acACP c Acetyl-ACP -> 8 co2 c CO2 CO2 + 8 ACP c Acyl carrier protein + 15 nadp c Nicotinamide adenine dinucleotide phosphate + octeacp c Octadecenoyl-ACP  (cytosol)
   Genes: NP_216457 or NP_217373 or NP_218047 or NP_218065 or NP_215283 or NP_214756 or NP_217266

1086. 8.0malACP c+16.0nadph c+propacp c→8.0ACP c+8.0co2 c+16.0nadp c+nonaacp c (NONAACP__cytop)
   16 nadph c Nicotinamide adenine dinucleotide phosphate - reduced + 8 malACP c Malonyl-[acyl-carrier protein] + propacp c Propanoyl-ACP -> 8 co2 c CO2 CO2 + nonaacp c Nonadecanoyl-ACP + 8 ACP c Acyl carrier protein + 16 nadp c Nicotinamide adenine dinucleotide phosphate  (cytosol)
   Genes: NP_216457 or NP_217373 or NP_218047 or NP_218065 or NP_215283 or NP_214756 or NP_217266

1087. acACP c+4.0malACP c+8.0nadph c→4.0ACP c+4.0co2 c+8.0nadp c+decacp c (DECACP__cytop)
   8 nadph c Nicotinamide adenine dinucleotide phosphate - reduced + 4 malACP c Malonyl-[acyl-carrier protein] + acACP c Acetyl-ACP -> 4 co2 c CO2 CO2 + 4 ACP c Acyl carrier protein + 8 nadp c Nicotinamide adenine dinucleotide phosphate + decacp c Decanoyl acyl carrier protein  (cytosol)
   Genes: NP_216457 or NP_217373 or NP_218047 or NP_218065 or NP_215283 or NP_214756 or NP_217266

1088. acACP c+8.0malACP c+16.0nadph c→8.0ACP c+8.0co2 c+16.0nadp c+octacp c (OCTACP__cytop)
   16 nadph c Nicotinamide adenine dinucleotide phosphate - reduced + 8 malACP c Malonyl-[acyl-carrier protein] + acACP c Acetyl-ACP -> 8 co2 c CO2 CO2 + 8 ACP c Acyl carrier protein + 16 nadp c Nicotinamide adenine dinucleotide phosphate + octacp c Octanoyl acyl carrier protein  (cytosol)
   Genes: NP_216457 or NP_217373 or NP_218047 or NP_218065 or NP_215283 or NP_214756 or NP_217266

1089. 6.0malACP c+12.0nadph c+propacp c→6.0ACP c+6.0co2 c+12.0nadp c+penacp c (PENACP__cytop)
   12 nadph c Nicotinamide adenine dinucleotide phosphate - reduced + 6 malACP c Malonyl-[acyl-carrier protein] + propacp c Propanoyl-ACP -> 6 co2 c CO2 CO2 + 6 ACP c Acyl carrier protein + 12 nadp c Nicotinamide adenine dinucleotide phosphate + penacp c Pentadecanoyl-ACP  (cytosol)
   Genes: NP_216457 or NP_217373 or NP_218047 or NP_218065 or NP_215283 or NP_214756 or NP_217266

1090. 8.0malACP c+15.0nadph c+propacp c→8.0ACP c+8.0co2 c+15.0nadp c+noneacp c (NONEACP__cytop)
   15 nadph c Nicotinamide adenine dinucleotide phosphate - reduced + 8 malACP c Malonyl-[acyl-carrier protein] + propacp c Propanoyl-ACP -> 8 co2 c CO2 CO2 + 8 ACP c Acyl carrier protein + 15 nadp c Nicotinamide adenine dinucleotide phosphate + noneacp c Nonadecenoyl-ACP  (cytosol)
   Genes: NP_216457 or NP_217373 or NP_218047 or NP_218065 or NP_215283 or NP_214756 or NP_217266

1091. for c+nadp c←co2 c+nadph c (FDH6r__cytop)
   nadph c Nicotinamide adenine dinucleotide phosphate - reduced + co2 c CO2 CO2 -> for c Formate + nadp c Nicotinamide adenine dinucleotide phosphate  (cytosol)
   Genes: NP_215958

1092. amet c+nadph c+phthdl c→ahcys c+nadp c+phthiocerol c (PHTHS__cytop)
   phthdl c Phthiodolone + nadph c Nicotinamide adenine dinucleotide phosphate - reduced + amet c S-Adenosyl-L-methionine -> ahcys c S-Adenosyl-L-homocysteine + nadp c Nicotinamide adenine dinucleotide phosphate + phthiocerol c Phthiocerol A  (cytosol)
   Genes: NP_217468 and NP_217467

1093. amet c+nadph c+pphthdl c→ahcys c+nadp c+pphthiocerol c (PHTHS2__cytop)
   nadph c Nicotinamide adenine dinucleotide phosphate - reduced + amet c S-Adenosyl-L-methionine + pphthdl c Phenolic phthiodiolone -> ahcys c S-Adenosyl-L-homocysteine + nadp c Nicotinamide adenine dinucleotide phosphate + pphthiocerol c Phenolphtiocerol  (cytosol)
   Genes: NP_217468 and NP_217467